Pathway: Quorum sensing - Bifidobacterium animalis subsp. lactis Bl12
KEGG pathway bani02024
Organism: Bifidobacterium animalis subsp. lactis Bl12 (Prokaryotes > Bacteria > Actinomycetota > Bifidobacterium)
The steps and any description are KEGG's general ones. This genome's genes are matched to them by orthology.
Class: Cellular Processes > Cellular community - prokaryotes

Quorum sensing (QS) is a regulatory system that allows bacteria to share information about cell density and adjust gene expression accordingly. All QS bacteria produce and release chemical signal molecules called autoinducers (AIs) that increase in concentration as a function of cell density. The most commonly studied AIs belong to one of the following three categories: acylated homoserine lactones, also referred to as AI-1, used by Gram-negative bacteria; peptide signals, used by Gram-positive bacteria; and AI-2, used by both Gram-negative and Gram-positive bacteria. QS can be divided into at least 4 steps: production of AIs by the bacterial cell; release of AIs, either actively or passively, into the surrounding environment; recognition of AIs by specific receptors; and leading to changes in gene regulation once they exceed a threshold concentration. The processes controlled by QS include virulence, competence, conjugation, antibiotic production, motility, sporulation, and biofilm formation.

## Interactions and regulation (reference wiring, genes placed by orthology)
* Key: -> activation, -| inhibition, => induced expression, =| repressed expression, --- binding, -+- dissociation, ..> indirect effect, -/- lost interaction, ... state change.
* BL12_02930 [luxS] is linked to R-THMF (relation type not given)

## Genes
* BL12_02930: S-ribosylhomocysteine lyase [K07173; EC 4.4.1.21]
* BL12_03920: chorismate-binding protein [K01657; EC 4.1.3.27]
* BL12_06935: glycosyltransferase [K12990; EC 2.4.1.-]
* BL12_06970: glycosyltransferase [K12990; EC 2.4.1.-]
* BL12_07025: glycosyltransferase [K12990; EC 2.4.1.-]
* BL12_07030: glycosyltransferase family 2 protein [K12990; EC 2.4.1.-]
* BL12_01695: 3-deoxy-7-phosphoheptulonate synthase [K01626; EC 2.5.1.54]
* BL12_01705: 3-deoxy-7-phosphoheptulonate synthase [K01626; EC 2.5.1.54]
* BL12_02220: APC family permease [K20265]
* BL12_00680: ABC transporter substrate-binding protein [K01999]
* BL12_00880: ABC transporter substrate-binding protein [K01999]
* BL12_00660: branched-chain amino acid ABC transporter permease [K01997]
* BL12_00665: branched-chain amino acid ABC transporter permease [K01998]
* BL12_00670: ABC transporter ATP-binding protein [K01995]
* BL12_00675: ABC transporter ATP-binding protein [K01996]
* BL12_03395: AMP-dependent synthetase/ligase [K01897; EC 6.2.1.3]
* BL12_03855: AMP-dependent synthetase/ligase [K01897; EC 6.2.1.3]
* BL12_04515: AMP-dependent synthetase/ligase [K01897; EC 6.2.1.3]
* BL12_07045: AMP-dependent synthetase/ligase [K01897; EC 6.2.1.3]
* BL12_06805: Crp/Fnr family transcriptional regulator [K10914]
* BL12_07255: cellulase family glycosylhydrolase [K01218; EC 3.2.1.78]
* BL12_05730: ABC transporter substrate-binding protein [K15580]
* BL12_06450: ABC transporter substrate-binding protein [K15580]
* BL12_05725: ABC transporter permease [K15581]
* BL12_05720: ABC transporter permease [K15582]
* BL12_05715: ABC transporter ATP-binding protein [K10823, K15583]
* BL12_02805: ABC transporter substrate-binding protein [K02035]
* BL12_07310: ABC transporter substrate-binding protein [K02035]
* BL12_02810: ABC transporter permease [K02033]
* BL12_05985: ABC transporter permease [K02033]
* BL12_02815: ABC transporter permease [K02034]
* BL12_05980: ABC transporter permease [K02034]
* BL12_02820: ABC transporter ATP-binding protein [K02031]
* BL12_05975: ABC transporter ATP-binding protein [K02031]
* BL12_02825: dipeptide/oligopeptide/nickel ABC transporter ATP-binding protein [K02032]
* yidC (BL12_08095): membrane protein insertase YidC [K03217]
* secE (BL12_01550): preprotein translocase subunit SecE [K03073]
* secG (BL12_04245): preprotein translocase subunit SecG [K03075]
* secY (BL12_02020): preprotein translocase subunit SecY [K03076]
* yajC (BL12_04095): preprotein translocase subunit YajC [K03210]
* secA (BL12_05535): preprotein translocase subunit SecA [K03070; EC 7.4.2.8]
* ftsY (BL12_00950): signal recognition particle-docking protein FtsY [K03110]
* ffh (BL12_01365): signal recognition particle protein [K03106; EC 3.6.5.4]
